# Cardiolipin Biosynthesis CL(18:2(9Z,12Z)/18:0/18:1(9Z)/22:5(7Z,10Z,13Z,16Z,19Z)) (SMP0295028, PW300670)

Organism: Mus musculus
Category: Metabolite Pathway / Metabolic
Propagated by homology from PW218962

## Summary
Cardiolipin (CL) is an important component of the inner mitochondrial membrane where it constitutes about 20% of the total lipid composition. It is essential for the optimal function of numerous enzymes that are involved in mitochondrial energy metabolism (Wikipedia). Cardiolipin biosynthesis occurs mainly in the mitochondria, but there also exists an alternative synthesis route for CDP-diacylglycerol that takes place in the endoplasmic reticulum. This second route may supplement this pathway. All membrane-localized enzymes are coloured dark green in the image. First, dihydroxyacetone phosphate (or glycerone phosphate) from glycolysis is used by the cytosolic enzyme glycerol-3-phosphate dehydrogenase [NAD(+)] to synthesize sn-glycerol 3-phosphate. Second, the mitochondrial outer membrane enzyme glycerol-3-phosphate acyltransferase esterifies an acyl-group to the sn-1 position of sn-glycerol 3-phosphate to form 1-acyl-sn-glycerol 3-phosphate (lysophosphatidic acid or LPA). Third, the enzyme 1-acyl-sn-glycerol-3-phosphate acyltransferase converts LPA into phosphatidic acid (PA or 1,2-diacyl-sn-glycerol 3-phosphate) by esterifying an acyl-group to the sn-2 position of the glycerol backbone. PA is then transferred to the inner mitochondrial membrane to continue cardiolipin synthesis. Fourth, magnesium-dependent phosphatidate cytidylyltransferase catalyzes the conversion of PA into CDP-diacylglycerol. Fifth, CDP-diacylglycerol--glycerol-3-phosphate 3-phosphatidyltransferase synthesizes phosphatidylglycerophosphate (PGP). Sixth, phosphatidylglycerophosphatase and protein-tyrosine phosphatase dephosphorylates PGP to form phosphatidylglycerol (PG). Last, cardiolipin synthase catalyzes the synthesis of cardiolipin by transferring a phosphatidyl group from a second CDP-diacylglycerol to PG. It requires a divalent metal cation cofactor.

## Proteins
Glycerol-3-phosphate dehydrogenase [NAD(+)], cytoplasmic (Gpd1, P13707); Glycerol-3-phosphate dehydrogenase [NAD(+)], cytoplasmic (Gpd1, Q5DTS5); 1-Acyl-sn-glycerol-3-phosphate acyltransferase epsilon (Agpat5, Q9D1E8); 1-acyl-sn-glycerol-3-phosphate acyltransferase epsilon (Agpat5, Q8CGN6); Phosphatidate cytidylyltransferase 2 (Cds2, Q99L43); Phosphatidate cytidylyltransferase 2 (Cds2, Q6NSU1); CDP-diacylglycerol--glycerol-3-phosphate 3-phosphatidyltransferase, mitochondrial (Pgs1, Q8BHF7); CDP-diacylglycerol--glycerol-3-phosphate 3-phosphatidyltransferase, mitochondrial (Pgs1, Q8R4R7); Phosphatidylglycerophosphatase and protein-tyrosine phosphatase 1 (Ptpmt1, Q66GT5); Phosphatidylglycerophosphatase and protein-tyrosine phosphatase 1 (Ptpmt1, Q9D622); Glycerol-3-phosphate acyltransferase; Cardiolipin synthase

## Genes in the diagram
Gpam, Crls1

## Metabolites
CDP-DG(18:1(9Z)/22:5(7Z,10Z,13Z,16Z,19Z)); CDP-DG(18:2(9Z,12Z)/18:0); Coenzyme A; Cytidine monophosphate; Cytidine triphosphate; Dihydroxyacetone phosphate; Glycerol 3-phosphate; Hydrogen Ion; Linoleoyl-CoA; LysoPA(18:2(9Z,12Z)/0:0); NAD; NADH; PA(18:2(9Z,12Z)/18:0); PG(16:0/16:0); PGP(18:2(9Z,12Z)/18:0); Phosphate; Pyrophosphate; Stearoyl-CoA; Water

## Reactions among these elements
1. Dihydroxyacetone phosphate + NADH => Glycerol 3-phosphate + NAD; catalysed by Glycerol-3-phosphate dehydrogenase [NAD(+)], cytoplasmic (Gpd1)
2. Linoleoyl-CoA + Glycerol 3-phosphate => Coenzyme A + LysoPA(18:2(9Z,12Z)/0:0); catalysed by Glycerol-3-phosphate acyltransferase (Gpam), glycerol-3-phosphate acyltransferase
3. LysoPA(18:2(9Z,12Z)/0:0) + Stearoyl-CoA => PA(18:2(9Z,12Z)/18:0) + Coenzyme A; catalysed by 1-Acyl-sn-glycerol-3-phosphate acyltransferase epsilon (Agpat5)
4. Cytidine triphosphate + PA(18:2(9Z,12Z)/18:0) => Pyrophosphate + CDP-DG(18:2(9Z,12Z)/18:0); catalysed by Phosphatidate cytidylyltransferase 2 (Cds2)
5. CDP-DG(18:2(9Z,12Z)/18:0) + Glycerol 3-phosphate => PGP(18:2(9Z,12Z)/18:0) + Cytidine monophosphate; catalysed by CDP-diacylglycerol--glycerol-3-phosphate 3-phosphatidyltransferase, mitochondrial (Pgs1)

## References
PMID 3027100, PMID 3755721, PMID 3015943, PMID 1721057, PMID 16682971, PMID 16141072